One subsystem of 1882761.0 (lanl/friendlyNets), a genome-scale metabolic model of Bacillus sp. OK048: 9 reactions and 8 genes.
The model file names no subsystems; reactions are grouped by the subsystem or pathway that their identifiers have in BiGG, VMH, KEGG or MetaCyc, so a group may be only a fragment of its pathway.

1. 5-methyltetrahydrofolate:NADP+ oxidoreductase, EC 1.5.1.20
   5-Methyltetrahydrofolate + NADP <=> 5-10-Methylenetetrahydrofolate + NADPH + H+  (cytosol)
   Genes: SDM77117.1

2. 5,10-methylenetetrahydrofolate:NADP+ oxidoreductase, EC 1.5.1.5
   NADP + 5-10-Methylenetetrahydrofolate <=> 5-10-Methenyltetrahydrofolate + NADPH  (cytosol)
   Genes: SDM14254.1

3. 5,10-Methenyltetrahydrofolate 5-hydrolase(decyclizing), EC 3.5.4.9
   H2O + 5-10-Methenyltetrahydrofolate <=> H+ + 10-Formyltetrahydrofolate  (cytosol)
   Genes: SDM14254.1

4. rxn03005, EC 2.1.2.2
   N-Formyl-GAR + 2 H+ + Tetrahydrofolate <=> GAR + H2O + 5-10-Methenyltetrahydrofolate  (cytosol)
   Genes: SDN20143.1

5. S-Aminomethyldihydrolipoylprotein:(6S)-tetrahydrofolate aminomethyltransferase (ammonia-forming), EC 2.1.2.10
   H2O + 5-10-Methenyltetrahydrofolate <=> H+ + 5-Formyltetrahydrofolate  (cytosol)
   Genes: SDN02173.1

6. 5-Formyltetrahydrofolate cyclo-ligase (ADP-forming), EC 6.3.3.2
   5-Formyltetrahydrofolate + ATP => ADP + Phosphate + 5-10-Methenyltetrahydrofolate  (cytosol)
   Genes: SDM18726.1

7. Formate:tetrahydrofolate ligase (ADP-forming), EC 6.3.4.3
   ATP + Formate + Tetrahydrofolate => ADP + Phosphate + 10-Formyltetrahydrofolate  (cytosol)
   Genes: SDL92458.1

8. 5,6,7,8-Tetrahydrofolate:NADP+ oxidoreductase, EC 1.5.1.3
   NADP + Tetrahydrofolate <=> NADPH + H+ + Dihydrofolate  (cytosol)
   Genes: SDN04775.1 or SDL91693.1

9. Dihydrofolate:NADP+ oxidoreductase, EC 1.5.1.3
   Dihydrofolate + NADP <=> Folate + NADPH + H+  (cytosol)
   Genes: SDN04775.1 or SDL91693.1

Subsystem: One carbon pool by folate